Bacillota_E_sp_3 (MetabioinfomicsLab/Sanguineti_2025_code): seed.pwy81
Organism: an organism or community that the file does not name
27 reactions and 2 genes.

reaction | equation | compartment | EC | gene rule | PMID
rxn00196_c0: 2,5-dioxopentanoate:NADP+ 5-oxidoreductase | H2O + NADP + 2,5-Dioxopentanoate ⇌ 2 H+ + NADPH + 2-Oxoglutarate | cytosol | 1.2.1.3, 1.1.1.70 | mca_mca_bin_173119_contig_106599_1041_2027 | -
rxn00506_c0: Acetaldehyde:NAD+ oxidoreductase | H2O + NAD + Acetaldehyde → 2 H+ + NADH + Acetate | cytosol | 1.2.1.3, 1.1.1.70 | mca_mca_bin_173119_contig_106599_1041_2027 | -
rxn00172_c0: Acetate:CoA ligase (ADP-forming) | ATP + CoA + Acetate ⇌ ADP + Phosphate + Acetyl-CoA | cytosol | 6.2.1.13 | mca_mca_bin_173119_contig_129714_2365_728 | -
rxn00653_c0: 3-aminopropanal:NAD+ oxidoreductase | 2 H+ + NADH + beta-Alanine ⇌ H2O + NAD + 3-Aminopropanal | cytosol | 1.2.1.3, 1.1.1.70 | mca_mca_bin_173119_contig_106599_1041_2027 | -
rxn00669_c0: Propanoate:CoA ligase (ADP-forming) | ATP + CoA + Propionate ⇌ ADP + Phosphate + Propionyl-CoA | cytosol | 6.2.1.13 | mca_mca_bin_173119_contig_129714_2365_728 | -
rxn01286_c0: D-Glyceraldehyde:NAD+ oxidoreductase | H2O + NAD + D-Glyceraldehyde → 2 H+ + NADH + Glycerate | cytosol | 1.2.1.3, 1.1.1.70 | mca_mca_bin_173119_contig_106599_1041_2027 | -
rxn01459_c0: 4-Aminobutyraldehyde:NAD+ oxidoreductase | H2O + NADP + 4-Aminobutanal → 2 H+ + NADPH + GABA | cytosol | 1.2.1.3, 1.1.1.70 | mca_mca_bin_173119_contig_106599_1041_2027 | -
rxn01851_c0: 4-aminobutanal:NAD+ 1-oxidoreductase | H2O + NAD + 4-Aminobutanal → 2 H+ + NADH + GABA | cytosol | 1.2.1.3, 1.1.1.70 | mca_mca_bin_173119_contig_106599_1041_2027 | -
rxn01937_c0: Indole-3-acetaldehyde:NAD+ oxidoreductase | H2O + NAD + Indoleacetaldehyde ⇌ 2 H+ + NADH + Indoleacetate | cytosol | 1.2.1.3, 1.1.1.70 | mca_mca_bin_173119_contig_106599_1041_2027 | -
rxn02106_c0: 2-Propyn-1-al:NAD+ oxidoreductase | H2O + NAD + 2-Propyn-1-al ⇌ 2 H+ + NADH + Propynoate | cytosol | 1.2.1.3, 1.1.1.70 | mca_mca_bin_173119_contig_106599_1041_2027 | -
rxn02122_c0: D-Glucuronolactone:NAD+ oxidoreductase | 2 H2O + NAD + Glucurone → 3 H+ + NADH + D-Glucarate | cytosol | 1.2.1.3, 1.1.1.70 | mca_mca_bin_173119_contig_106599_1041_2027 | -
rxn02350_c0: 4-Trimethylammoniobutanal:NAD+ 1-oxidoreductase | H2O + NAD + 4-Trimethylammoniobutanal ⇌ 2 H+ + NADH + gamma-butyrobetaine | cytosol | 1.2.1.3, 1.1.1.70 | mca_mca_bin_173119_contig_106599_1041_2027 | -
rxn02364_c0: 3,4-Dihydroxyphenylacetaldehyde:NAD+ oxidoreductase | H2O + NAD + Protocatechuatealdehyde ⇌ 2 H+ + NADH + Homoprotocatechuate | cytosol | 1.2.1.3, 1.1.1.70 | mca_mca_bin_173119_contig_106599_1041_2027 | -
rxn02729_c0: (S)-Methylmalonate semialdehyde:NAD+ oxidoreductase | H2O + NAD + 3-Oxo-2-methylpropanoate ⇌ 2 H+ + NADH + Methylmalonate | cytosol | 1.2.1.3, 1.1.1.70 | mca_mca_bin_173119_contig_106599_1041_2027 | -
rxn02853_c0: Imidazole acetaldehyde:NAD+ oxidoreductase | H2O + NAD + Imidazole acetaldehyde ⇌ 2 H+ + NADH + 4-Imidazoleacetate | cytosol | 1.2.1.3, 1.1.1.70 | mca_mca_bin_173119_contig_106599_1041_2027 | -
rxn03106_c0: 3alpha,7alpha-Dihydroxy-5beta-cholestan-26-al:NAD+ oxidoreductase | H2O + NAD + 3alpha,7alpha-Dihydroxy-5beta-cholestan-26-al ⇌ 2 H+ + NADH + 3alpha,7alpha-Dihydroxy-5beta-cholestanate | cytosol | 1.2.1.3, 1.1.1.70 | mca_mca_bin_173119_contig_106599_1041_2027 | -
rxn03335_c0: 3,4-Dihydroxymandelaldehyde:NAD+ oxidoreductase | H2O + NAD + 3,4-Dihydroxymandelaldehyde ⇌ 2 H+ + NADH + Dihydroxymandelic acid | cytosol | 1.2.1.3, 1.1.1.70 | mca_mca_bin_173119_contig_106599_1041_2027 | -
rxn03343_c0: 3-Methoxy-4-hydroxyphenylglycolaldehyde:NAD+ oxidoreductase | H2O + NAD + 3-Methoxy-4-hydroxyphenylglycolaldehyde ⇌ 2 H+ + NADH + Vanillylmandelic acid | cytosol | 1.2.1.3, 1.1.1.70 | mca_mca_bin_173119_contig_106599_1041_2027 | -
rxn03354_c0: 5-Hydroxyindoleacetaldehyde:NAD+ oxidoreductase | H2O + NAD + 5-Hydroxyindoleacetaldehyde ⇌ 2 H+ + NADH + 5-Hydroxyindoleacetate | cytosol | 1.2.1.3, 1.1.1.70 | mca_mca_bin_173119_contig_106599_1041_2027 | -
rxn03423_c0: N4-Acetylaminobutanal:NAD+ oxidoreductase | H2O + NAD + N4-Acetylaminobutanal ⇌ 2 H+ + NADH + 4-Acetamidobutanoate | cytosol | 1.2.1.3, 1.1.1.70 | mca_mca_bin_173119_contig_106599_1041_2027 | -
rxn03598_c0: Chloroacetaldehyde:NAD+ oxidoreductase | H2O + NAD + 2-Chloroethanal ⇌ 2 H+ + NADH + Chloroacetic acid | cytosol | 1.2.1.3, 1.1.1.70 | mca_mca_bin_173119_contig_106599_1041_2027 | -
rxn04234_c0: Aldehyde:NAD+ oxidoreductase | H2O + NAD + Perillaldehyde ⇌ 2 H+ + NADH + Perillic acid | cytosol | 1.2.1.3, 1.1.1.70 | mca_mca_bin_173119_contig_106599_1041_2027 | -
rxn09975_c0: 1-octanal dehydrogenase (NAD+) | H2O + NAD + octanal ⇌ 2 H+ + NADH + octanoate | cytosol | 1.2.1.3, 1.1.1.70 | mca_mca_bin_173119_contig_106599_1041_2027 | -
rxn19124_c0: fatty aldehyde dehydrogenase | H2O + NAD + 1-Octanal ⇌ 2 H+ + NADH + octanoate | cytosol | 1.2.1.3, 1.1.1.70 | mca_mca_bin_173119_contig_106599_1041_2027 | -
rxn31363_c0: aldehyde dehydrogenase, putative / antiquitin, putative | H2O + NADP + Acetaldehyde → 2 H+ + NADPH + Acetate | cytosol | 1.2.1.3, 1.1.1.70 | mca_mca_bin_173119_contig_106599_1041_2027 | -
rxn33160_c0: 3-Butyn-1-al:NAD+ oxidoreductase | H2O + NAD + 3-Butyn-1-al ⇌ 2 H+ + NADH + 3-Butynoate | cytosol | 1.2.1.3, 1.1.1.70 | mca_mca_bin_173119_contig_106599_1041_2027 | -
rxn38862_c0: ALDEHYDE DEHYDROGENASE | H2O + NAD + 2-Oxopropanal → 2 H+ + NADH + Pyruvate | cytosol | 1.2.1.3, 1.1.1.70 | mca_mca_bin_173119_contig_106599_1041_2027 | -

Genes: mca_mca_bin_173119_contig_129714_2365_728, mca_mca_bin_173119_contig_106599_1041_2027